KBase model GCF_000024925.1: Reactions with no subsystem (part 1 of 2)
Organism: Sanguibacter keddieii DSM 10542
200 reactions and 184 genes.

- ATP + CoA + fa6 => PPi + AMP + fa6coa in the cytosol. FACOAL160(ISO) (EC 6.2.1.3), encoded by SKED_RS07715 and SKED_RS11915 and SKED_RS08795.
- fa6coa + 1-isohexadecanoyl-sn-glycerol 3-phosphate => CoA + H+ + 1,2-diisohexadecanoyl-sn-glycerol 3-phosphate in the cytosol. isohexadecanoyl-1-acylglycerol-3-phosphate O-acyltransferase (EC 2.3.1.51), encoded by SKED_RS09605 and SKED_RS09555 and SKED_RS05450 and SKED_RS07730.
- CTP + 1,2-diisohexadecanoyl-sn-glycerol 3-phosphate <=> PPi + H+ + CDP-1,2-diisohexadecanoylglycerol in the cytosol. isohexadecanoyl-phosphatidate cytidylyltransferase (EC 2.7.7.41), encoded by SKED_RS09610 and SKED_RS11565.
- Glycerol-3-phosphate + CDP-1,2-diisohexadecanoylglycerol <=> CMP + Diisohexadecanoylphosphatidylglycerophosphate in the cytosol. isohexadecanoyl-CDPdiacylglycerol:sn-glycerol-3-phosphate 3-phosphatidyltransferase (EC 2.7.8.5), encoded by SKED_RS09615 and SKED_RS08540 and SKED_RS11415.
- CoA + 2 H+ + 14-methyl-pentadecanoyl-ACP <=> fa6coa + ACP in the cytosol. 14-methyl-pentadecanoyl-ACP:[acyl-carrier-protein] transferase (EC 2.3.1.0), encoded by SKED_RS06925.
- CoA + Myristoyl-ACP <=> Myristoyl-CoA + ACP in the cytosol. [Acyl-carrier-protein] acetyltransferase, encoded by SKED_RS06925.
- H+ + Myristoyl-CoA + 1-tetradecanoyl-sn-glycerol 3-phosphate => CoA + 1,2-ditetradecanoyl-sn-glycerol 3-phosphate in the cytosol. myristoyl-1-acylglycerol-3-phosphate O-acyltransferase (EC 2.3.1.51), encoded by SKED_RS09605 and SKED_RS09555 and SKED_RS05450 and SKED_RS07730.
- CoA + H+ + Octodecanoyl-ACP <=> strcoa + ACP in the cytosol. stearyl-ACP:[acyl-carrier-protein] transferase (EC 2.3.1.3), encoded by SKED_RS06925.
- H+ + strcoa + 1-octadecanoyl-sn-glycerol 3-phosphate => CoA + 1,2-dioctadecanoyl-sn-glycerol 3-phosphate in the cytosol. stearoyl-1-acylglycerol-3-phosphate O-acyltransferase (EC 2.3.1.51), encoded by SKED_RS09605 and SKED_RS09555 and SKED_RS05450 and SKED_RS07730.
- CoA + 2 H+ + 13-methyl-tetra-decanoyl-ACP <=> fa3coa + ACP in the cytosol. 13-methyl-tetra-decanoyl-ACP:[acyl-carrier-protein] transferase (EC 2.3.1.0), encoded by SKED_RS06925.
- fa3coa + 1-isopentadecanoyl-sn-glycerol 3-phosphate => CoA + H+ + 1,2-diisopentadecanoyl-sn-glycerol 3-phosphate in the cytosol. isopentadecanoyl-1-acylglycerol-3-phosphate O-acyltransferase (EC 2.3.1.51), encoded by SKED_RS09605 and SKED_RS09555 and SKED_RS05450 and SKED_RS07730.
- CTP + 1,2-diisopentadecanoyl-sn-glycerol 3-phosphate <=> PPi + H+ + CDP-1,2-diisopentadecanoylglycerol in the cytosol. isopentadecanoyl-phosphatidate cytidylyltransferase (EC 2.7.7.41), encoded by SKED_RS09610 and SKED_RS11565.
- Glycerol-3-phosphate + CDP-1,2-diisopentadecanoylglycerol <=> CMP + Diisopentadecanoylphosphatidylglycerophosphate in the cytosol. isopentadecanoyl-CDPdiacylglycerol:sn-glycerol-3-phosphate 3-phosphatidyltransferase (EC 2.7.8.5), encoded by SKED_RS09615 and SKED_RS08540 and SKED_RS11415.
- 2-Methylbutyryl-CoA + ACP <=> CoA + H+ + 2-methylbutyryl-ACP in the cytosol. 2-methylbutanoyl-CoA:[acyl-carrier-protein] transferase (EC 2.3.1.0), encoded by SKED_RS06925.
- Malonyl-acyl-carrierprotein- + 2-methylbutyryl-ACP => CO2 + ACP + 4-methyl-3-oxo-hexanoyl-ACP in the cytosol. 4-methyl-3-oxo-hexanoyl-ACP:malonyl-[acyl-carrier-protein] C-acyltransferase (decarboxylating) (EC 2.3.1.0), encoded by SKED_RS06910 and SKED_RS06920.
- Isobutyryl-CoA + ACP <=> CoA + H+ + isobutyryl-ACP in the cytosol. 2-methylpropionyl-CoA:[acyl-carrier-protein] transferase (EC 2.3.1.0), encoded by SKED_RS06925.
- Malonyl-acyl-carrierprotein- + isobutyryl-ACP => CO2 + ACP + 4-methyl-3-oxo-pentanoyl-ACP in the cytosol. 2-methylpropionyl-ACP:malonyl-[acyl-carrier-protein] C-acyltransferase (decarboxylating) (EC 2.3.1.0), encoded by SKED_RS06910 and SKED_RS06920.
- CoA + 2 H+ + 14-methyl-hexa-decanoyl-ACP <=> fa12coa + ACP in the cytosol. 14-methyl-hexa-decanoyl-ACP:[acyl-carrier-protein] transferase (EC 2.3.1.0), encoded by SKED_RS06925.
- fa12coa + 1-anteisoheptadecanoyl-sn-glycerol 3-phosphate => CoA + H+ + 1,2-dianteisoheptadecanoyl-sn-glycerol 3-phosphate in the cytosol. anteisoheptadecanoyl-1-acylglycerol-3-phosphate O-acyltransferase (EC 2.3.1.51), encoded by SKED_RS09605 and SKED_RS09555 and SKED_RS05450 and SKED_RS07730.
- CTP + 1,2-dianteisoheptadecanoyl-sn-glycerol 3-phosphate <=> PPi + H+ + CDP-1,2-dianteisoheptadecanoylglycerol in the cytosol. anteisoheptadecanoyl-phosphatidate cytidylyltransferase (EC 2.7.7.41), encoded by SKED_RS09610 and SKED_RS11565.
- Glycerol-3-phosphate + CDP-1,2-dianteisoheptadecanoylglycerol <=> CMP + Dianteisoheptadecanoylphosphatidylglycerophosphate in the cytosol. anteisoheptadecanoyl-CDPdiacylglycerol:sn-glycerol-3-phosphate 3-phosphatidyltransferase (EC 2.7.8.5), encoded by SKED_RS09615 and SKED_RS08540 and SKED_RS11415.
- H2O + Dianteisoheptadecanoylphosphatidylglycerophosphate => Phosphate + H+ + Dianteisoheptadecanoylphosphatidylglycerol in the cytosol. anteisoheptadecanoyl-Phosphatidylglycerophosphate phosphohydrolase (EC 3.1.3.27), no gene assigned.
- 2 Dianteisoheptadecanoylphosphatidylglycerol <=> Glycerol + Anteisoheptadecanoylcardiolipin (B. subtilis) in the cytosol. anteisoheptadecanoyl-cardiolipin synthase, encoded by SKED_RS08985.
- 2 Phosphatidylglycerol dioctadecanoyl <=> Glycerol + Stearoylcardiolipin (B. subtilis) in the cytosol. stearoyl-cardiolipin synthase, encoded by SKED_RS08985.
- 2 Diisoheptadecanoylphosphatidylglycerol <=> Glycerol + Isoheptadecanoylcardiolipin (B. subtilis) in the cytosol. isoheptadecanoyl-cardiolipin synthase, encoded by SKED_RS08985.
- 2 Phosphatidylglycerol ditetradecanoyl <=> Glycerol + Myristoylcardiolipin (B. subtilis) in the cytosol. myristoyl-cardiolipin synthase, encoded by SKED_RS08985.
- 2 Diisohexadecanoylphosphatidylglycerol <=> Glycerol + Isohexadecanoylcardiolipin (B. subtilis) in the cytosol. isohexadecanoyl-cardiolipin synthase, encoded by SKED_RS08985.
- 2 Diisopentadecanoylphosphatidylglycerol <=> Glycerol + Isopentadecanoylcardiolipin (B. subtilis) in the cytosol. isopentadecanoyl-cardiolipin synthase, encoded by SKED_RS08985.
- 2 Phosphatidylglycerol dihexadecanoyl <=> Glycerol + Palmitoylcardiolipin (B. subtilis) in the cytosol. palmitoyl-cardiolipin synthase, encoded by SKED_RS08985.
- 2 Diisotetradecanoylphosphatidylglycerol <=> Glycerol + Isotetradecanoylcardiolipin (B. subtilis) in the cytosol. isotetradecanoyl-cardiolipin synthase, encoded by SKED_RS08985.
- 2 Dianteisopentadecanoylphosphatidylglycerol <=> Glycerol + Anteisopentadecanoylcardiolipin (B. subtilis) in the cytosol. anteisopentadecanoyl-cardiolipin synthase, encoded by SKED_RS08985.
- 35.5403 H2O + 40.1102 ATP + 0.00309647 NAD + 0.00309647 NADP + 0.00309647 CoA + 0.00309647 FAD + 0.00309647 Pyridoxal phosphate + 0.00309647 S-Adenosyl-L-methionine + 0.219088 L-Glutamate + 0.00309647 Heme + 0.00309647 Mn2+ + 0.50987 Glycine + 0.00309647 Zn2+ + 0.427934 L-Alanine + 0.135407 GTP + 0.285438 L-Lysine + 0.200831 L-Aspartate + 0.00309647 GSH + 0.00309647 Sulfate + 0.246697 L-Arginine + 0.0841036 CTP + 0.219088 L-Glutamine + 0.179456 L-Serine + 0.00309647 TPP + 0.00309647 Cu2+ + 0.127801 L-Methionine + 0.0908319 UTP + 0.00309647 Ca2+ + 0.0472019 L-Tryptophan + 0.154519 L-Phenylalanine + 0.120677 L-Tyrosine + 0.0761465 L-Cysteine + 0.00309647 Tetrahydrofolate + 0.00309647 Cl- + 0.375389 L-Leucine + 0.00900158 dATP + 0.00309647 Putrescine + 0.0792636 L-Histidine + 0.184355 L-Proline + 0.200831 L-Asparagine + 0.00309647 Co2+ + 0.352233 L-Valine + 0.211073 L-Threonine + 0.00309647 Calomide + 0.00309647 10-Formyltetrahydrofolate + 0.00309647 K+ + 0.00309647 Riboflavin + 0.0230325 dGTP + 0.00309647 Mg + 0.00309647 Spermidine + 0.241799 L-Isoleucine + 0.00309647 5-Methyltetrahydrofolate + 0.0230325 dCTP + 0.00900158 TTP + 0.00309647 Siroheme + 0.0250106 Bactoprenyl diphosphate + 0.00309647 Fe2+ + 0.00309647 fe3 + 0.00309647 ACP + 0.00309647 2-Demethylmenaquinone 8 + 0.0250106 core oligosaccharide lipid A + 0.00309647 Menaquinone 8 + 0.010648 phosphatidylethanolamine dioctadecanoyl + 0.010648 Phosphatidylglycerol dioctadecanoyl + 0.00309647 Ubiquinone-8 + 0.0250106 Peptidoglycan polymer (n subunits) + 0.010648 Diisoheptadecanoylphosphatidylethanolamine + 0.010648 Dianteisoheptadecanoylphosphatidylethanolamine + 0.010648 Diisoheptadecanoylphosphatidylglycerol + 0.010648 Dianteisoheptadecanoylphosphatidylglycerol + 0.010648 Stearoylcardiolipin (B. subtilis) + 0.010648 Isoheptadecanoylcardiolipin (B. subtilis) + 0.010648 Anteisoheptadecanoylcardiolipin (B. subtilis) + Protein biosynthesis + DNA replication + RNA transcription => 40 ADP + 39.9969 Phosphate + 0.484586 PPi + 40 H+ + 0.00309647 Dimethylbenzimidazole + 0.00309647 Cobinamide + Biomass + 0.00309647 apo-ACP + 0.0250106 Peptidoglycan polymer (n-1 subunits) in the cytosol. GramNegativeBiomass auto biomass, no gene assigned.
- Undecaprenyl-diphospho-N-acetylmuramoyl--N-acetylglucosamine-L-ala-D-glu-meso-2-6-diaminopimeloyl-D-ala-D-ala + Peptidoglycan polymer (n-1 subunits) <=> Bactoprenyl diphosphate + Peptidoglycan polymer (n subunits) in the cytosol. Peptidoglycan subunit synthesis, encoded by SKED_RS02370 and SKED_RS18605.
- L-Serine + CDP-1,2-dianteisoheptadecanoylglycerol => CMP + 2 H+ + Dianteisoheptadecanoylphosphatidylserine in the cytosol. anteisoheptadecanoyl-CDPdiacylglycerol-serine O-phosphatidyltransferase (EC 2.7.8.8), no gene assigned.
- 2 H+ + Dianteisoheptadecanoylphosphatidylserine => CO2 + Dianteisoheptadecanoylphosphatidylethanolamine in the cytosol. anteisoheptadecanoyl-phosphatidylserine decarboxylase (EC 4.1.1.65), no gene assigned.
- Glycerol-3-phosphate + fa12coa => CoA + 1-anteisoheptadecanoyl-sn-glycerol 3-phosphate in the cytosol. anteisoheptadecanoyl-glycerol-3-phosphate O-acyltransferase (EC 2.3.1.15), no gene assigned.
- CoA + 2 H+ + 12-methyl-tetra-decanoyl-ACP <=> fa4coa + ACP in the cytosol. 12-methyl-tetra-decanoyl-ACP:[acyl-carrier-protein] transferase (EC 2.3.1.0), encoded by SKED_RS06925.
- fa4coa + 1-anteisopentadecanoyl-sn-glycerol 3-phosphate => CoA + H+ + 1,2-dianteisopentadecanoyl-sn-glycerol 3-phosphate in the cytosol. anteisopentadecanoyl-1-acylglycerol-3-phosphate O-acyltransferase (EC 2.3.1.51), encoded by SKED_RS09605 and SKED_RS09555 and SKED_RS05450 and SKED_RS07730.
- CTP + 1,2-dianteisopentadecanoyl-sn-glycerol 3-phosphate <=> PPi + H+ + CDP-1,2-dianteisopentadecanoylglycerol in the cytosol. anteisopentadecanoyl-phosphatidate cytidylyltransferase (EC 2.7.7.41), encoded by SKED_RS09610 and SKED_RS11565.
- Glycerol-3-phosphate + CDP-1,2-dianteisopentadecanoylglycerol <=> CMP + Dianteisopentadecanoylphosphatidylglycerophosphate in the cytosol. anteisopentadecanoyl-CDPdiacylglycerol:sn-glycerol-3-phosphate 3-phosphatidyltransferase (EC 2.7.8.5), encoded by SKED_RS09615 and SKED_RS08540 and SKED_RS11415.
- CoA + 2 H+ + 12-methyl-tridecanoyl-ACP <=> fa1coa + ACP in the cytosol. 12-methyl-tridecanoyl-ACP:[acyl-carrier-protein] transferase (EC 2.3.1.0), encoded by SKED_RS06925.
- fa1coa + 1-isotetradecanoyl-sn-glycerol 3-phosphate => CoA + H+ + 1,2-diisotetradecanoyl-sn-glycerol 3-phosphate in the cytosol. isotetradecanoyl-1-acylglycerol-3-phosphate O-acyltransferase (EC 2.3.1.51), encoded by SKED_RS09605 and SKED_RS09555 and SKED_RS05450 and SKED_RS07730.
- CTP + 1,2-diisotetradecanoyl-sn-glycerol 3-phosphate <=> PPi + H+ + CDP-1,2-diisotetradecanoylglycerol in the cytosol. isotetradecanoyl-phosphatidate cytidylyltransferase (EC 2.7.7.41), encoded by SKED_RS09610 and SKED_RS11565.
- Glycerol-3-phosphate + CDP-1,2-diisotetradecanoylglycerol <=> CMP + Diisotetradecanoylphosphatidylglycerophosphate in the cytosol. isotetradecanoyl-CDPdiacylglycerol:sn-glycerol-3-phosphate 3-phosphatidyltransferase (EC 2.7.8.5), encoded by SKED_RS09615 and SKED_RS08540 and SKED_RS11415.
- CoA + 2 H+ + 15-methyl-hexa-decanoyl-ACP <=> fa11coa + ACP in the cytosol. 15-methyl-hexa-decanoyl-ACP:[acyl-carrier-protein] transferase (EC 2.3.1.0), encoded by SKED_RS06925.
- fa11coa + 1-isoheptadecanoyl-sn-glycerol 3-phosphate => CoA + H+ + 1,2-diisoheptadecanoyl-sn-glycerol 3-phosphate in the cytosol. isoheptadecanoyl-1-acylglycerol-3-phosphate O-acyltransferase (EC 2.3.1.51), encoded by SKED_RS09605 and SKED_RS09555 and SKED_RS05450 and SKED_RS07730.
- CTP + 1,2-diisoheptadecanoyl-sn-glycerol 3-phosphate <=> PPi + H+ + CDP-1,2-diisoheptadecanoylglycerol in the cytosol. isoheptadecanoyl-phosphatidate cytidylyltransferase (EC 2.7.7.41), encoded by SKED_RS09610 and SKED_RS11565.
- Glycerol-3-phosphate + CDP-1,2-diisoheptadecanoylglycerol <=> CMP + Diisoheptadecanoylphosphatidylglycerophosphate in the cytosol. isoheptadecanoyl-CDPdiacylglycerol:sn-glycerol-3-phosphate 3-phosphatidyltransferase (EC 2.7.8.5), encoded by SKED_RS09615 and SKED_RS08540 and SKED_RS11415.
- H2O + Diisoheptadecanoylphosphatidylglycerophosphate => Phosphate + H+ + Diisoheptadecanoylphosphatidylglycerol in the cytosol. isoheptadecanoyl-Phosphatidylglycerophosphate phosphohydrolase (EC 3.1.3.27), no gene assigned.
- L-Serine + CDP-1,2-diisoheptadecanoylglycerol => CMP + 2 H+ + Diisoheptadecanoylphosphatidylserine in the cytosol. isoheptadecanoyl-CDPdiacylglycerol-serine O-phosphatidyltransferase (EC 2.7.8.8), no gene assigned.
- 2 H+ + Diisoheptadecanoylphosphatidylserine => CO2 + Diisoheptadecanoylphosphatidylethanolamine in the cytosol. isoheptadecanoyl-phosphatidylserine decarboxylase (EC 4.1.1.65), no gene assigned.
- Glycerol-3-phosphate + fa11coa => CoA + 1-isoheptadecanoyl-sn-glycerol 3-phosphate in the cytosol. isoheptadecanoyl-glycerol-3-phosphate O-acyltransferase (EC 2.3.1.15), no gene assigned.
- Isovaleryl-CoA + ACP <=> CoA + H+ + isovaleryl-ACP in the cytosol. 3-methylbutanoyl-CoA:[acyl-carrier-protein] transferase (EC 2.3.1.0), encoded by SKED_RS06925.
- Malonyl-acyl-carrierprotein- + isovaleryl-ACP => CO2 + ACP + 5-methyl-3-oxo-hexanoyl-ACP in the cytosol. 3-methylbutanoyl-ACP:malonyl-[acyl-carrier-protein] C-acyltransferase (decarboxylating) (EC 2.3.1.0), encoded by SKED_RS06910 and SKED_RS06920.
- NADPH + H+ + 5-methyl-3-oxo-hexanoyl-ACP <=> NADP + 5-methyl-3-hydroxy-hexanoyl-ACP in the cytosol. 5-methyl-3-oxo-hexanoyl-ACP:NADP+ oxidoreductase (EC 1.1.1.0), encoded by SKED_RS10690.
- 5-methyl-3-hydroxy-hexanoyl-ACP => H2O + 5-methyl-trans-hex-2-enoyl-ACP in the cytosol. 5-methyl-3-hydroxy-hexanoyl-ACP hydro-lyase (EC 4.2.1.0), no gene assigned.
- NADH + H+ + 5-methyl-trans-hex-2-enoyl-ACP => NAD + 5-methyl-hexanoyl-ACP in the cytosol. 5-methyl-trans-hex-2-enoyl-ACP:NAD+ oxidoreductase (A-specific) (EC 1.3.1.0), encoded by SKED_RS10685.
- Malonyl-acyl-carrierprotein- + 5-methyl-hexanoyl-ACP => CO2 + ACP + 7-methyl-3-oxo-octanoyl-ACP in the cytosol. 5-methyl-hexanoyl-ACP:malonyl-[acyl-carrier-protein] C-acyltransferase (decarboxylating) (EC 2.3.1.0), encoded by SKED_RS06910 and SKED_RS06920.
- NADPH + H+ + 7-methyl-3-oxo-octanoyl-ACP <=> NADP + 7-methyl-3-hydroxy-octanoyl-ACP in the cytosol. 7-methyl-3-oxo-octanoyl-ACP:NADP+ oxidoreductase (EC 1.1.1.0), encoded by SKED_RS10690.
- 7-methyl-3-hydroxy-octanoyl-ACP => H2O + 7-methyl-trans-oct-2-enoyl-ACP in the cytosol. 7-methyl-3-hydroxy-octanoyl-ACP hydro-lyase (EC 4.2.1.0), no gene assigned.
- NADH + H+ + 7-methyl-trans-oct-2-enoyl-ACP => NAD + 7-methyl-octanoyl-ACP in the cytosol. 7-methyl-trans-oct-2-enoyl-ACP:NAD+ oxidoreductase (A-specific) (EC 1.3.1.0), encoded by SKED_RS10685.
- Malonyl-acyl-carrierprotein- + 7-methyl-octanoyl-ACP => CO2 + ACP + 9-methyl-3-oxo-decanoyl-ACP in the cytosol. 7-methyl-octanoyl-ACP:malonyl-[acyl-carrier-protein] C-acyltransferase (decarboxylating) (EC 2.3.1.0), encoded by SKED_RS06910 and SKED_RS06920.
- NADPH + H+ + 9-methyl-3-oxo-decanoyl-ACP <=> NADP + 9-methyl-3-hydroxy-decanoyl-ACP in the cytosol. 9-methyl-3-oxo-decanoyl-ACP:NADP+ oxidoreductase (EC 1.1.1.0), encoded by SKED_RS10690.
- 9-methyl-3-hydroxy-decanoyl-ACP => H2O + 9-methyl-trans-dec-2-enoyl-ACP in the cytosol. 9-methyl-3-hydroxy-decanoyl-ACP hydro-lyase (EC 4.2.1.0), no gene assigned.
- NADH + H+ + 9-methyl-trans-dec-2-enoyl-ACP => NAD + 9-methyl-decanoyl-ACP in the cytosol. 9-methyl-trans-dec-2-enoyl-ACP:NAD+ oxidoreductase (A-specific) (EC 1.3.1.0), encoded by SKED_RS10685.
- Malonyl-acyl-carrierprotein- + 9-methyl-decanoyl-ACP => CO2 + ACP + 11-methyl-3-oxo-dodecanoyl-ACP in the cytosol. 9-methyl-decanoyl-ACP:malonyl-[acyl-carrier-protein] C-acyltransferase (decarboxylating) (EC 2.3.1.0), encoded by SKED_RS06910 and SKED_RS06920.
- NADPH + H+ + 11-methyl-3-oxo-dodecanoyl-ACP <=> NADP + 11-methyl-3-hydroxy-dodecanoyl-ACP in the cytosol. 11-methyl-3-oxo-dodecanoyl-ACP:NADP+ oxidoreductase (EC 1.1.1.0), encoded by SKED_RS10690.
- 11-methyl-3-hydroxy-dodecanoyl-ACP => H2O + 11-methyl-trans-dodec-2-enoyl-ACP in the cytosol. 11-methyl-3-hydroxy-dodecanoyl-ACP hydro-lyase (EC 4.2.1.0), no gene assigned.
- NADH + H+ + 11-methyl-trans-dodec-2-enoyl-ACP => NAD + 11-methyl-dodecanoyl-ACP in the cytosol. 11-methyl-trans-dodec-2-enoyl-ACP:NAD+ oxidoreductase (A-specific) (EC 1.3.1.0), encoded by SKED_RS10685.
- Malonyl-acyl-carrierprotein- + 11-methyl-dodecanoyl-ACP => CO2 + ACP + 13-methyl-3-oxo-tetra-decanoyl-ACP in the cytosol. 11-methyl-dodecanoyl-ACP:malonyl-[acyl-carrier-protein] C-acyltransferase (decarboxylating) (EC 2.3.1.0), encoded by SKED_RS06910 and SKED_RS06920.
- NADPH + H+ + 13-methyl-3-oxo-tetra-decanoyl-ACP <=> NADP + 13-methyl-3-hydroxy-tetra-decanoyl-ACP in the cytosol. 13-methyl-3-oxo-tetra-decanoyl-ACP:NADP+ oxidoreductase (EC 1.1.1.0), encoded by SKED_RS10690.
- 13-methyl-3-hydroxy-tetra-decanoyl-ACP => H2O + 13-methyl-trans-tetra-dec-2-enoyl-ACP in the cytosol. 13-methyl-3-hydroxy-tetra-decanoyl-ACP hydro-lyase (EC 4.2.1.0), no gene assigned.
- NADH + H+ + 13-methyl-trans-tetra-dec-2-enoyl-ACP => NAD + 13-methyl-tetra-decanoyl-ACP in the cytosol. 13-methyl-trans-tetra-dec-2-enoyl-ACP:NAD+ oxidoreductase (A-specific) (EC 1.3.1.0), encoded by SKED_RS10685.
- Malonyl-acyl-carrierprotein- + 13-methyl-tetra-decanoyl-ACP => CO2 + ACP + 15-methyl-3-oxo-hexa-decanoyl-ACP in the cytosol. 13-methyl-tetra-decanoyl-ACP:malonyl-[acyl-carrier-protein] C-acyltransferase (decarboxylating) (EC 2.3.1.0), encoded by SKED_RS06910 and SKED_RS06920.
- NADPH + H+ + 15-methyl-3-oxo-hexa-decanoyl-ACP <=> NADP + 15-methyl-3-hydroxy-hexa-decanoyl-ACP in the cytosol. 15-methyl-3-oxo-hexa-decanoyl-ACP:NADP+ oxidoreductase (EC 1.1.1.0), encoded by SKED_RS10690.
- 15-methyl-3-hydroxy-hexa-decanoyl-ACP => H2O + 15-methyl-trans-hexa-dec-2-enoyl-ACP in the cytosol. 15-methyl-3-hydroxy-hexa-decanoyl-ACP hydro-lyase (EC 4.2.1.0), no gene assigned.
- NADH + H+ + 15-methyl-trans-hexa-dec-2-enoyl-ACP => NAD + 15-methyl-hexa-decanoyl-ACP in the cytosol. 15-methyl-trans-hexa-dec-2-enoyl-ACP:NAD+ oxidoreductase (A-specific) (EC 1.3.1.0), encoded by SKED_RS10685.
- NADPH + H+ + 4-methyl-3-oxo-pentanoyl-ACP <=> NADP + 4-methyl-3-hydroxy-pentanoyl-ACP in the cytosol. 4-methyl-3-oxo-pentanoyl-ACP:NADP+ oxidoreductase (EC 1.1.1.0), encoded by SKED_RS10690.
- NADPH + H+ + 4-methyl-3-oxo-hexanoyl-ACP <=> NADP + 4-methyl-3-hydroxy-hexanoyl-ACP in the cytosol. 4-methyl-3-oxo-hexanoyl-ACP:NADP+ oxidoreductase (EC 1.1.1.0), encoded by SKED_RS10690.
- 4-methyl-3-hydroxy-hexanoyl-ACP => H2O + 4-methyl-trans-hex-2-enoyl-ACP in the cytosol. 4-methyl-3-hydroxy-hexanoyl-ACP hydro-lyase (EC 4.2.1.0), no gene assigned.
- NADH + H+ + 4-methyl-trans-hex-2-enoyl-ACP => NAD + 4-methyl-hexanoyl-ACP in the cytosol. 4-methyl-trans-hex-2-enoyl-ACP:NAD+ oxidoreductase (A-specific) (EC 1.3.1.0), encoded by SKED_RS10685.
- Malonyl-acyl-carrierprotein- + 4-methyl-hexanoyl-ACP => CO2 + ACP + 6-methyl-3-oxo-octanoyl-ACP in the cytosol. 4-methyl-hexanoyl-ACP:malonyl-[acyl-carrier-protein] C-acyltransferase (decarboxylating) (EC 2.3.1.0), encoded by SKED_RS06910 and SKED_RS06920.
- NADPH + H+ + 6-methyl-3-oxo-octanoyl-ACP <=> NADP + 6-methyl-3-hydroxy-octanoyl-ACP in the cytosol. 6-methyl-3-oxo-octanoyl-ACP:NADP+ oxidoreductase (EC 1.1.1.0), encoded by SKED_RS10690.
- 6-methyl-3-hydroxy-octanoyl-ACP => H2O + 6-methyl-trans-oct-2-enoyl-ACP in the cytosol. 6-methyl-3-hydroxy-octanoyl-ACP hydro-lyase (EC 4.2.1.0), no gene assigned.
- NADH + H+ + 6-methyl-trans-oct-2-enoyl-ACP => NAD + 6-methyl-octanoyl-ACP in the cytosol. 6-methyl-trans-oct-2-enoyl-ACP:NAD+ oxidoreductase (A-specific) (EC 1.3.1.0), encoded by SKED_RS10685.
- Malonyl-acyl-carrierprotein- + 6-methyl-octanoyl-ACP => CO2 + ACP + 8-methyl-3-oxo-decanoyl-ACP in the cytosol. 6-methyl-octanoyl-ACP:malonyl-[acyl-carrier-protein] C-acyltransferase (decarboxylating) (EC 2.3.1.0), encoded by SKED_RS06910 and SKED_RS06920.
- NADPH + H+ + 8-methyl-3-oxo-decanoyl-ACP <=> NADP + 8-methyl-3-hydroxy-decanoyl-ACP in the cytosol. 8-methyl-3-oxo-decanoyl-ACP:NADP+ oxidoreductase (EC 1.1.1.0), encoded by SKED_RS10690.
- 8-methyl-3-hydroxy-decanoyl-ACP => H2O + 8-methyl-trans-dec-2-enoyl-ACP in the cytosol. 8-methyl-3-hydroxy-decanoyl-ACP hydro-lyase (EC 4.2.1.0), no gene assigned.
- NADH + H+ + 8-methyl-trans-dec-2-enoyl-ACP => NAD + 8-methyl-decanoyl-ACP in the cytosol. 8-methyl-trans-dec-2-enoyl-ACP:NAD+ oxidoreductase (A-specific) (EC 1.3.1.0), encoded by SKED_RS10685.
- Malonyl-acyl-carrierprotein- + 8-methyl-decanoyl-ACP => CO2 + ACP + 10-methyl-3-oxo-dodecanoyl-ACP in the cytosol. 8-methyl-decanoyl-ACP:malonyl-[acyl-carrier-protein] C-acyltransferase (decarboxylating) (EC 2.3.1.0), encoded by SKED_RS06910 and SKED_RS06920.
- NADPH + H+ + 10-methyl-3-oxo-dodecanoyl-ACP <=> NADP + 10-methyl-3-hydroxy-dodecanoyl-ACP in the cytosol. 10-methyl-3-oxo-dodecanoyl-ACP:NADP+ oxidoreductase (EC 1.1.1.0), encoded by SKED_RS10690.
- 10-methyl-3-hydroxy-dodecanoyl-ACP => H2O + 10-methyl-trans-dodec-2-enoyl-ACP in the cytosol. 10-methyl-3-hydroxy-dodecanoyl-ACP hydro-lyase (EC 4.2.1.0), no gene assigned.
- NADH + H+ + 10-methyl-trans-dodec-2-enoyl-ACP => NAD + 10-methyl-dodecanoyl-ACP in the cytosol. 10-methyl-trans-dodec-2-enoyl-ACP:NAD+ oxidoreductase (A-specific) (EC 1.3.1.0), encoded by SKED_RS10685.
- Malonyl-acyl-carrierprotein- + 10-methyl-dodecanoyl-ACP => CO2 + ACP + 12-methyl-3-oxo-tetra-decanoyl-ACP in the cytosol. 10-methyl-dodecanoyl-ACP:malonyl-[acyl-carrier-protein] C-acyltransferase (decarboxylating) (EC 2.3.1.0), encoded by SKED_RS06910 and SKED_RS06920.
- NADPH + H+ + 12-methyl-3-oxo-tetra-decanoyl-ACP <=> NADP + 12-methyl-3-hydroxy-tetra-decanoyl-ACP in the cytosol. 12-methyl-3-oxo-tetra-decanoyl-ACP:NADP+ oxidoreductase (EC 1.1.1.0), encoded by SKED_RS10690.
- 12-methyl-3-hydroxy-tetra-decanoyl-ACP => H2O + 12-methyl-trans-tetra-dec-2-enoyl-ACP in the cytosol. 12-methyl-3-hydroxy-tetra-decanoyl-ACP hydro-lyase (EC 4.2.1.0), no gene assigned.
- NADH + H+ + 12-methyl-trans-tetra-dec-2-enoyl-ACP => NAD + 12-methyl-tetra-decanoyl-ACP in the cytosol. 12-methyl-trans-tetra-dec-2-enoyl-ACP:NAD+ oxidoreductase (A-specific) (EC 1.3.1.0), encoded by SKED_RS10685.
- Malonyl-acyl-carrierprotein- + 12-methyl-tetra-decanoyl-ACP => CO2 + ACP + 14-methyl-3-oxo-hexa-decanoyl-ACP in the cytosol. 12-methyl-tetra-decanoyl-ACP:malonyl-[acyl-carrier-protein] C-acyltransferase (decarboxylating) (EC 2.3.1.0), encoded by SKED_RS06910 and SKED_RS06920.